A KEGG organism pathway
Organism: Chlamydia trachomatis J/6276tet1 (Prokaryotes > Bacteria > Chlamydiota > Chlamydia)
The steps and any description are KEGG's general ones. This genome's genes are matched to them by orthology.

Reactions
* Thiamin diphosphate => Thiamin triphosphate. Thiamin diphosphate + ADP <=> Thiamin triphosphate + AMP (R11319, EC 2.7.4.3). Catalysed by adenylate kinase: adk (CTJTET1_00670).
* D-Glyceraldehyde 3-phosphate + Pyruvate => 1-Deoxy-D-xylulose 5-phosphate. Pyruvate + D-Glyceraldehyde 3-phosphate <=> 1-Deoxy-D-xylulose 5-phosphate + CO2 (R05636, EC 2.2.1.7). Catalysed by 1-deoxy-D-xylulose-5-phosphate synthase: CTJTET1_01720.
* [Enzyme]-cysteine + L-Cysteine => [Enzyme]-S-sulfanylcysteine. [Enzyme]-cysteine + L-Cysteine <=> [Enzyme]-S-sulfanylcysteine + L-Alanine (R07460, EC 2.8.1.7). Catalysed by cysteine desulfurase: CTJTET1_03855, CTJTET1_01340.

The pathway described above: Thiamine metabolism - Chlamydia trachomatis J/6276tet1
KEGG pathway ctjt00730
Class: Metabolism > Metabolism of cofactors and vitamins
